# Ubiquinone and other terpenoid-quinone biosynthesis - Helicobacter pylori Aklavik117
KEGG pathway hpya00130
Organism: Helicobacter pylori Aklavik117 (Prokaryotes > Bacteria > Campylobacterota > Helicobacter)
Genes are placed on KEGG's reference pathway by orthology. The organism may not use every step.
Class: Metabolism > Metabolism of cofactors and vitamins

Ubiquinone (UQ), also called coenzyme Q, and plastoquinone (PQ) are electron carriers in oxidative phosphorylation and photosynthesis, respectively. The quinoid nucleus of ubiquinone is derived from the shikimate pathway; 4-hydroxybenzoate is directly formed from chorismate in bacteria, while it can be formed from either chorismate or tyrosine in yeast. The following biosynthesis of terpenoid moiety involves reactions of prenylation, decarboxylation, and three hydroxylations alternating with three methylations. The order of these reactions are somewhat different between bacteria and yeast. Phylloquinone (vitamin K1), menaquinone (vitamin K2), and tocopherol (vitamin E) are fat-soluble vitamins. Phylloquinone is a compound present in all photosynthetic plants serving as a cofactor for photosystem I-mediated electron transport. Menaquinone is an obligatory component of the electron-transfer pathway in bacteria.

Menaquinone biosynthesis, modified futalosine pathway (module M00931, complete in this genome)
(1) Chorismate => 3-[(1-Carboxyvinyl)oxy]benzoate. Chorismate <=> 3-[(1-Carboxyvinyl)oxy]benzoate + H2O (R10666, EC 4.2.1.151). Catalysed by chorismate dehydratase: HPAKL117_03710.
(2) 3-[(1-Carboxyvinyl)oxy]benzoate => 6-Amino-6-deoxyfutalosine. S-Adenosyl-L-methionine + 3-[(1-Carboxyvinyl)oxy]benzoate + H2O <=> 6-Amino-6-deoxyfutalosine + L-Methionine + HCO3- (R10667, EC 2.5.1.120). Catalysed by aminodeoxyfutalosine synthase: HPAKL117_03100.
(3) 6-Amino-6-deoxyfutalosine => Dehypoxanthine futalosine. 6-Amino-6-deoxyfutalosine + H2O <=> Dehypoxanthine futalosine + Adenine (R10668, EC 3.2.2.30). Catalysed by adenosylhomocysteine/aminodeoxyfutalosine nucleosidase: HPAKL117_00430.
(4) Dehypoxanthine futalosine => Cyclic dehypoxanthine futalosine. Dehypoxanthine futalosine + S-Adenosyl-L-methionine <=> Cyclic dehypoxanthine futalosine + 5'-Deoxyadenosine + L-Methionine (R08588, EC 1.21.98.1). Catalysed by cyclic dehypoxanthinyl futalosine synthase: HPAKL117_03110.
(5) Cyclic dehypoxanthine futalosine => 1,4-Dihydroxy-6-naphthoate. Cyclic dehypoxanthine futalosine <=> 1,4-Dihydroxy-6-naphthoate + Glycerone (R08589, EC 4.1.99.29). Catalysed by 5,8-dihydroxy-2-naphthoate synthase: HPAKL117_00760.

Further reactions
4-Hydroxybenzoate + all-trans-Polyprenyl diphosphate => 4-Hydroxy-3-polyprenylbenzoate. all-trans-Polyprenyl diphosphate + 4-Hydroxybenzoate <=> 4-Hydroxy-3-polyprenylbenzoate + Diphosphate (R05000, EC 2.5.1.39). Catalysed by 4-hydroxybenzoate polyprenyltransferase: ubiA (HPAKL117_06480).
2-Methoxy-6-all-trans-polyprenyl-1,4-benzoquinol => 5-Methoxy-2-methyl-3-(all-trans-polyprenyl)benzene-1,4-diol. S-Adenosyl-L-methionine + 2-Methoxy-6-all-trans-polyprenyl-1,4-benzoquinol <=> S-Adenosyl-L-homocysteine + 5-Methoxy-2-methyl-3-(all-trans-polyprenyl)benzene-1,4-diol (R09737, EC 2.1.1.201). Catalysed by demethylmenaquinone methyltransferase / 2-methoxy-6-polyprenyl-1,4-benzoquinol methylase: ubiE (HPAKL117_07125).
Demethylmenaquinol => Menaquinol. Demethylmenaquinol + S-Adenosyl-L-methionine <=> Menaquinol + S-Adenosyl-L-homocysteine (R09736, EC 2.1.1.163). Catalysed by demethylmenaquinone methyltransferase / 2-methoxy-6-polyprenyl-1,4-benzoquinol methylase: ubiE.
4-Hydroxy-3-polyprenylbenzoate => 2-Polyprenylphenol. 2-Polyprenylphenol + CO2 <=> 4-Hydroxy-3-polyprenylbenzoate (R04985, EC 4.1.1.98). Catalysed by 4-hydroxy-3-polyprenylbenzoate decarboxylase: HPAKL117_04940; flavin prenyltransferase: HPAKL117_07085.
6-Amino-6-deoxyfutalosine => Futalosine. 6-Amino-6-deoxyfutalosine + H2O <=> Futalosine + Ammonia (R10695, EC 3.5.4.40). Catalysed by aminodeoxyfutalosine deaminase: HPAKL117_01330.
2-Polyprenyl-6-methoxy-1,4-benzoquinone + S-Adenosyl-L-methionine <=> 2-Polyprenyl-3-methyl-6-methoxy-1,4-benzoquinone + S-Adenosyl-L-homocysteine (R08774). Catalysed by demethylmenaquinone methyltransferase / 2-methoxy-6-polyprenyl-1,4-benzoquinol methylase: ubiE.

Modules complete in this genome
Menaquinone biosynthesis, modified futalosine pathway (M00931)
